Purine catabolism in Campylobacter coli 1961
Subsystem of AGORA2 Campylobacter coli 1961, a genome-scale metabolic model of Campylobacter coli 1961, version 2.01. It holds 10 reactions and 6 genes.

- 5-amino-1-(5-phospho-D-ribosyl)imidazole-4-carboxylate + H+ → 5-amino-1-(5-phospho-D-ribosyl)imidazole + CO2 in the cytosol. 5aizc decarboxylase (EC 4.1.1.21), encoded by (CCO67_RS08395 and unknown gene) or CCO67_RS08395.
- 5-Hydroxyisourate + H2O ⇌ 5-Hydroxy-2-oxo-4-ureido-2,5-dihydro-1H-imidazole-5-carboxylate + H+ in the cytosol. 5-Hydroxyisourate amidohydrolase, encoded by FOC43_RS01690 or CCO67_RS04760 or pyrC.
- Nebularine + phosphate ⇌ Purine + alpha-D-Ribose 1-phosphate in the cytosol. Purine nucleoside:orthophosphate ribosyltransferase, encoded by FOC43_RS07225.
- Guanosine + phosphate ⇌ Guanine + alpha-D-Ribose 1-phosphate in the cytosol. Purine-Nucleoside Phosphorylase (Guanosine) (EC 2.4.2.1, 2.4.2.15), encoded by FOC43_RS07225.
- Deoxyguanosine + phosphate ⇌ 2-Deoxy-D-ribose 1-phosphate + Guanine in the cytosol. Purine-Nucleoside Phosphorylase (Deoxyguanosine) (EC 2.4.2.1, 2.4.2.4), encoded by FOC43_RS07225.
- 2-deoxyadenosine + phosphate ⇌ 2-Deoxy-D-ribose 1-phosphate + Adenine in the cytosol. Purine-Nucleoside Phosphorylase (Deoxyadenosine) (EC 2.4.2.1), encoded by FOC43_RS07225.
- Deoxyinosine + phosphate ⇌ 2-Deoxy-D-ribose 1-phosphate + Hypoxanthine in the cytosol. Purine-Nucleoside Phosphorylase (Deoxyinosine) (EC 2.4.2.1, 2.4.2.4), encoded by FOC43_RS07225.
- Inosine + phosphate ⇌ Hypoxanthine + alpha-D-Ribose 1-phosphate in the cytosol. Purine-Nucleoside Phosphorylase (Inosine) (EC 2.4.2.1, 2.4.2.15), encoded by FOC43_RS07225.
- 5-Ureido-4-imidazole carboxylate + H2O + 2 H+ ⇌ 4-Amino-5-imidazolecarboxylic acid + CO2 + Ammonium in the cytosol. 5-Ureido-4-imidazole carboxylate hydrolase, encoded by CCO67_RS02915.
- H2O + Ureidoglycine ⇌ Ammonium + (-)-Ureidoglycolate in the cytosol. Ureidoglycine aminohydrolase (EC 3.5.3.26), encoded by CCO67_RS02915.